# Aminoacyl-tRNA biosynthesis - Streptococcus sp. KHUD_015
KEGG pathway stku00970
Organism: Streptococcus sp. KHUD_015
Genes are placed on KEGG's reference pathway by orthology. The organism may not use every step.
Only part of this genome's gene assignments is listed here.
Class: Genetic Information Processing > Translation

[Reactions]
- L-Asparagine => L-Asparaginyl-tRNA(Asn). ATP + L-Asparagine + tRNA(Asn) <=> AMP + Diphosphate + L-Asparaginyl-tRNA(Asn) (R03648, EC 6.1.1.22). Catalysed by asparaginyl-tRNA synthetase: asnS (ACORHU_02790).
- L-Asparaginyl-tRNA(Asn) => L-Aspartyl-tRNA(Asn). L-Asparaginyl-tRNA(Asn) + L-Glutamate + Orthophosphate + ADP <=> L-Aspartyl-tRNA(Asn) + L-Glutamine + ATP + H2O (R04212, EC 6.3.5.6). Catalysed by aspartyl-tRNA(Asn)/glutamyl-tRNA(Gln) amidotransferase subunit B: gatB (ACORHU_02025).
- L-Glutamate => L-Glutamyl-tRNA(Gln). ATP + L-Glutamate + tRNA(Gln) <=> AMP + Diphosphate + L-Glutamyl-tRNA(Gln) (R03651, EC 6.1.1.24). Catalysed by nondiscriminating glutamyl-tRNA synthetase: gltX (ACORHU_09475).
- Glutaminyl-tRNA => L-Glutamyl-tRNA(Gln). Glutaminyl-tRNA + L-Glutamate + Orthophosphate + ADP <=> L-Glutamyl-tRNA(Gln) + L-Glutamine + ATP + H2O (R03905, EC 6.3.5.7). Catalysed by aspartyl-tRNA(Asn)/glutamyl-tRNA(Gln) amidotransferase subunit B: gatB.
- L-Lysine => L-Lysyl-tRNA. ATP + L-Lysine + tRNA(Lys) <=> AMP + Diphosphate + L-Lysyl-tRNA (R03658, EC 6.1.1.6). Catalysed by lysyl-tRNA synthetase, class II: lysS (ACORHU_03835).
- L-Glutamate => L-Glutamyl-tRNA(Glu). tRNA(Glu) + L-Glutamate + ATP <=> L-Glutamyl-tRNA(Glu) + Diphosphate + AMP (R05578, EC 6.1.1.24). Catalysed by nondiscriminating glutamyl-tRNA synthetase: gltX.
